Transport, Outer Membrane Porin in Escherichia coli str. K-12 substr. MG1655 (part 1 of 2)
Subsystem of OGlcnModel (HelgeMonsson/MasterThesis), a genome-scale metabolic model of Escherichia coli str. K-12 substr. MG1655. It holds 276 reactions and 9 genes.
The model file names no subsystems; reactions are grouped by the subsystem or pathway that their identifiers have in BiGG, VMH, KEGG or MetaCyc, so a group may be only a fragment of its pathway.

- (R)-Propane-1,2-diol [extracellular space] <=> (R)-Propane-1,2-diol [periplasm]. (R)-Propane-1,2-diol transport via diffusion (extracellular to periplasm), encoded by phoE [b0241] or ompF [b0929] or ompN [b1377] or ompC [b2215].
- (S)-Propane-1,2-diol [extracellular space] <=> (S)-Propane-1,2-diol [periplasm]. (S)-Propane-1,2-diol transport via diffusion (extracellular to periplasm), encoded by phoE [b0241] or ompF [b0929] or ompN [b1377] or ompC [b2215].
- 2',3'-Cyclic AMP [extracellular space] <=> 2',3'-Cyclic AMP [periplasm]. 23cAMP transport via diffusion (extracellular to periplasm), encoded by phoE [b0241] or ompF [b0929] or ompN [b1377] or ompC [b2215].
- 2',3'-Cyclic CMP [extracellular space] <=> 2',3'-Cyclic CMP [periplasm]. 23cCMP transport via diffusion (extracellular to periplasm), encoded by phoE [b0241] or ompF [b0929] or ompN [b1377] or ompC [b2215].
- 2',3'-Cyclic GMP [extracellular space] <=> 2',3'-Cyclic GMP [periplasm]. 23cGMP transport via diffusion (extracellular to periplasm), encoded by phoE [b0241] or ompF [b0929] or ompN [b1377] or ompC [b2215].
- 2',3'-Cyclic UMP [extracellular space] <=> 2',3'-Cyclic UMP [periplasm]. 23cUMP transport via diffusion (extracellular to periplasm), encoded by phoE [b0241] or ompF [b0929] or ompN [b1377] or ompC [b2215].
- 2,3-diaminopropionate [extracellular space] <=> 2,3-diaminopropionate [periplasm]. 2,3-diaminopropionate transport via diffusion, encoded by phoE [b0241] or ompF [b0929] or ompN [b1377] or ompC [b2215].
- Meso-2,6-Diaminoheptanedioate [extracellular space] <=> Meso-2,6-Diaminoheptanedioate [periplasm]. Meso-2,6-Diaminoheptanedioate transport via diffusion (extracellular to periplasm), encoded by phoE [b0241] or ompF [b0929] or ompN [b1377] or ompC [b2215].
- 3,4-Dihydroxyphenylacetaldehyde [extracellular space] <=> 3,4-Dihydroxyphenylacetaldehyde [periplasm]. Dihydroxyphenylacetaldehyde transport via diffusion (extracellular to periplasm), encoded by phoE [b0241] or ompF [b0929] or ompN [b1377] or ompC [b2215].
- 3 AMP [extracellular space] <=> 3 AMP [periplasm]. 3AMP transport via diffusion (extracellular to periplasm), encoded by phoE [b0241] or ompF [b0929] or ompN [b1377] or ompC [b2215].
- 3 CMP [extracellular space] <=> 3 CMP [periplasm]. 3CMP transport via diffusion (extracellular to periplasm), encoded by phoE [b0241] or ompF [b0929] or ompN [b1377] or ompC [b2215].
- Guanosine 3 phosphate [extracellular space] <=> Guanosine 3 phosphate [periplasm]. 3GMP transport via diffusion (extracellular to periplasm), encoded by phoE [b0241] or ompF [b0929] or ompN [b1377] or ompC [b2215].
- 3-Hydroxypropanoate [extracellular space] <=> 3-Hydroxypropanoate [periplasm]. 3-hydroxypropionate transport via diffusion (extracellular to periplasm), encoded by ompN [b1377] or ompF [b0929] or ompC [b2215] or phoE [b0241].
- L-alanine-D-glutamate-meso-2,6-diaminoheptanedioate [extracellular space] <=> L-alanine-D-glutamate-meso-2,6-diaminoheptanedioate [periplasm]. LalaDgluMdap (tripeptide) transport via diffusion (extracellular to periplasm), encoded by phoE [b0241] or ompF [b0929] or ompN [b1377] or ompC [b2215].
- 3 UMP [extracellular space] <=> 3 UMP [periplasm]. 3UMP transport via diffusion (extracellular to periplasm), encoded by phoE [b0241] or ompF [b0929] or ompN [b1377] or ompC [b2215].
- 4-Hydroxyphenylacetaldehyde [extracellular space] <=> 4-Hydroxyphenylacetaldehyde [periplasm]. 4-hydroxyphenylacetaldehyde transport via diffusion (extracellular to periplasm), encoded by phoE [b0241] or ompF [b0929] or ompN [b1377] or ompC [b2215].
- L-alanine-D-glutamate-meso-2,6-diaminoheptanedioate-D-alanine [extracellular space] <=> L-alanine-D-glutamate-meso-2,6-diaminoheptanedioate-D-alanine [periplasm]. LalaDgluMdapDala (pentapeptide) transport via diffusion (extracellular to periplasm), encoded by phoE [b0241] or ompF [b0929] or ompN [b1377] or ompC [b2215].
- 5-Dehydro-D-gluconate [extracellular space] <=> 5-Dehydro-D-gluconate [periplasm]. 5-Dehydro-D-gluconate transport via diffusion (extracellular to periplasm), encoded by ompN [b1377] or phoE [b0241] or ompF [b0929] or ompC [b2215].
- 5-Methylthio-D-ribose [extracellular space] <=> 5-Methylthio-D-ribose [periplasm]. 5-Methylthio-D-ribose transport via proton diffusion (extracellular to periplasm), encoded by ompN [b1377] or ompF [b0929] or ompC [b2215] or phoE [b0241].
- 4-Aminobutanoate [extracellular space] <=> 4-Aminobutanoate [periplasm]. 4-aminobutyrate transport via diffusion (extracellular to periplasm), encoded by phoE [b0241] or ompF [b0929] or ompN [b1377] or ompC [b2215].
- Acetoacetate [extracellular space] <=> Acetoacetate [periplasm]. Acetoacetate transport via diffusion (extracellular to periplasm), encoded by phoE [b0241] or ompF [b0929] or ompN [b1377] or ompC [b2215].
- Acetaldehyde [extracellular space] <=> Acetaldehyde [periplasm]. Acetaldehyde transport via diffusion (extracellular to periplasm), encoded by phoE [b0241] or ompF [b0929] or ompN [b1377] or ompC [b2215].
- N-Acetyl-D-galactosamine 1-phosphate [extracellular space] <=> N-Acetyl-D-galactosamine 1-phosphate [periplasm]. N-acetyl-D-galactosamine 1-phosphate transport via diffusion (extracellular to periplasm), encoded by phoE [b0241] or ompF [b0929] or ompN [b1377] or ompC [b2215].
- N-Acetyl-D-galactosamine [extracellular space] <=> N-Acetyl-D-galactosamine [periplasm]. N-acetyl-D-galactosamine transport via diffusion (extracellular to periplasm), encoded by phoE [b0241] or ompF [b0929] or ompN [b1377] or ompC [b2215].
- N-Acetyl-D-glucosamine 1-phosphate [extracellular space] <=> N-Acetyl-D-glucosamine 1-phosphate [periplasm]. N-acetyl-D-glucosamine 1-phosphate transport via diffusion (extracellular to periplasm), encoded by phoE [b0241] or ompF [b0929] or ompN [b1377] or ompC [b2215].
- N-Acetyl-D-glucosamine [extracellular space] <=> N-Acetyl-D-glucosamine [periplasm]. N-Acetyl-D-glucosamine transport via diffusion (extracellular to periplasm), encoded by phoE [b0241] or ompF [b0929] or ompN [b1377] or ompC [b2215].
- N-Acetyl-D-mannosamine [extracellular space] <=> N-Acetyl-D-mannosamine [periplasm]. N-acetyl-D-mannosamine transport via diffusion (extracellular to periplasm), encoded by ompC [b2215] or phoE [b0241] or ompF [b0929] or ompN [b1377].
- N-Acetylmuramate [extracellular space] => N-Acetylmuramate [periplasm]. N-acetylmuramate transport via diffusion (extracellular to periplasm), encoded by phoE [b0241] or ompF [b0929] or ompN [b1377] or ompC [b2215].
- O-Acetyl-L-serine [extracellular space] <=> O-Acetyl-L-serine [periplasm]. O-Acetyl-L-serine transport via diffusion (extracellular to periplasm), encoded by ompN [b1377] or ompC [b2215] or phoE [b0241] or ompF [b0929].
- Acetate [extracellular space] <=> Acetate [periplasm]. Acetate transport via diffusion (extracellular to periplasm), encoded by phoE [b0241] or ompF [b0929] or ompN [b1377] or ompC [b2215].
- Adenine [extracellular space] <=> Adenine [periplasm]. Adenine transport via diffusion (extracellular to periplasm), encoded by phoE [b0241] or ompF [b0929] or ompN [b1377] or ompC [b2215].
- Agmatine [extracellular space] <=> Agmatine [periplasm]. Agmatine transport via diffusion (extracellular to periplasm), encoded by phoE [b0241] or ompF [b0929] or ompN [b1377] or ompC [b2215].
- 2-Oxoglutarate [extracellular space] <=> 2-Oxoglutarate [periplasm]. Alpha-ketoglutarate transport via diffusion (extracellular to periplasm), encoded by phoE [b0241] or ompF [b0929] or ompN [b1377] or ompC [b2215].
- D-Alanyl-D-alanine [extracellular space] <=> D-Alanyl-D-alanine [periplasm]. D-alanyl-D-alanine (DalaDala) transport via diffusion (extracellular to periplasm), encoded by phoE [b0241] or ompF [b0929] or ompN [b1377] or ompC [b2215].
- L-Alanine [extracellular space] <=> L-Alanine [periplasm]. L-alanine transport via diffusion (extracellular to periplasm), encoded by phoE [b0241] or ompN [b1377] or ompC [b2215] or ompF [b0929].
- Allantoin [extracellular space] <=> Allantoin [periplasm]. Allantoin transport via diffusion (extracellular to periplasm), encoded by phoE [b0241] or ompF [b0929] or ompN [b1377] or ompC [b2215].
- D-Allose [extracellular space] <=> D-Allose [periplasm]. Allose transport via diffusion (extracellular to periplasm), encoded by ompF [b0929] or phoE [b0241] or ompN [b1377] or ompC [b2215].
- AMP [extracellular space] <=> AMP [periplasm]. AMP transport via diffusion (extracellular to periplasm), encoded by ompC [b2215] or phoE [b0241] or ompF [b0929] or ompN [b1377].
- N-Acetyl-D-glucosamine(anhydrous)N-Acetylmuramic acid [extracellular space] <=> N-Acetyl-D-glucosamine(anhydrous)N-Acetylmuramic acid [periplasm]. GlcNAc-anhMurNAc transport via diffusion (extracellular to periplasm), encoded by phoE [b0241] or ompF [b0929] or ompN [b1377] or ompC [b2215].
- Arbutin [extracellular space] => Arbutin [periplasm]. Arbutin transport via diffusion (extracellular to periplasm), encoded by ompC [b2215] or ompF [b0929] or ompN [b1377] or phoE [b0241].
- L-Arabinose [extracellular space] <=> L-Arabinose [periplasm]. L-arabinose transport via diffusion (extracellular to periplasm), encoded by phoE [b0241] or ompF [b0929] or ompN [b1377] or ompC [b2215].
- L-Arginine [extracellular space] <=> L-Arginine [periplasm]. L-arginine transport via diffusion (extracellular to periplasm), encoded by phoE [b0241] or ompF [b0929] or ompN [b1377] or ompC [b2215].
- L-Ascorbate [extracellular space] <=> L-Ascorbate [periplasm]. L-ascorbate transport via diffusion (extracellular to periplasm), encoded by phoE [b0241] or ompF [b0929] or ompN [b1377] or ompC [b2215].
- L-Asparagine [extracellular space] <=> L-Asparagine [periplasm]. L-asparagine transport via diffusion (extracellular to periplasm), encoded by phoE [b0241] or ompF [b0929] or ompN [b1377] or ompC [b2215].
- Arsenite [extracellular space] <=> Arsenite [periplasm]. Arsenite transport via diffusion (extracellular to periplasm), encoded by phoE [b0241] or ompF [b0929] or ompN [b1377] or ompC [b2215].
- L-Aspartate [extracellular space] <=> L-Aspartate [periplasm]. L-aspartate transport via diffusion (extracellular to periplasm), encoded by phoE [b0241] or ompF [b0929] or ompN [b1377] or ompC [b2215].
- Beta-Alanine [extracellular space] <=> Beta-Alanine [periplasm]. Beta-alanine transport via diffusion (extracellular to periplasm), encoded by phoE [b0241] or ompF [b0929] or ompN [b1377] or ompC [b2215].
- Biotin [extracellular space] <=> Biotin [periplasm]. Biotin transport via diffusion (extracellular to periplasm), encoded by ompC [b2215] or ompN [b1377] or phoE [b0241] or ompF [b0929].
- Butanesulfonate [extracellular space] <=> Butanesulfonate [periplasm]. Butanesulfonate transport via diffusion (extracellular to periplasm), encoded by phoE [b0241] or ompF [b0929] or ompN [b1377] or ompC [b2215].
- Butyrate (n-C4:0) [extracellular space] <=> Butyrate (n-C4:0) [periplasm]. Butyrate transport via diffusion (extracellular to periplasm), encoded by phoE [b0241] or ompF [b0929] or ompN [b1377] or ompC [b2215].
- Calcium [extracellular space] <=> Calcium [periplasm]. Calcium (Ca+2) transport via diffusion (extracellular to periplasm) (EC 3.6.3.8), encoded by phoE [b0241] or ompF [b0929] or ompN [b1377] or ompC [b2215].
- Cadmium [extracellular space] <=> Cadmium [periplasm]. Cadmium (Cd+2) transport via diffusion (extracellular to periplasm), encoded by phoE [b0241] or ompF [b0929] or ompN [b1377] or ompC [b2215].
- Cys Gly [extracellular space] <=> Cys Gly [periplasm]. L-Cysteinylglycine transport via diffusion (extracellular to periplasm), encoded by phoE [b0241] or ompF [b0929] or ompN [b1377] or ompC [b2215].
- Choline [extracellular space] <=> Choline [periplasm]. Choline transport via diffusion (extracellular to periplasm), encoded by phoE [b0241] or ompF [b0929] or ompN [b1377] or ompC [b2215].
- N,N'-diacetylchitobiose [extracellular space] <=> N,N'-diacetylchitobiose [periplasm]. Chitobiose transport via diffusion (extracellular to periplasm), encoded by ompC [b2215] or ompF [b0929] or ompN [b1377] or phoE [b0241] or chiP [b0681].
- Citrate [extracellular space] <=> Citrate [periplasm]. Citrate transport via diffusion (extracellular to periplasm), encoded by phoE [b0241] or ompF [b0929] or ompN [b1377] or ompC [b2215].
- Cellobiose [extracellular space] <=> Cellobiose [periplasm]. Cellobiose transport transport via diffusion extracellular to periplasm, encoded by phoE [b0241] or ompN [b1377] or ompF [b0929] or ompC [b2215].
- Chloride [extracellular space] <=> Chloride [periplasm]. Chloride (Cl-1) transport via diffusion (extracellular to periplasm), encoded by phoE [b0241] or ompF [b0929] or ompN [b1377] or ompC [b2215].
- CMP [extracellular space] <=> CMP [periplasm]. CMP transport via diffusion (extracellular to periplasm), encoded by phoE [b0241] or ompF [b0929] or ompN [b1377] or ompC [b2215].
- Chloramphenicol [extracellular space] <=> Chloramphenicol [periplasm]. Chloramphenicol transport via diffusion (extracellular to periplasm), encoded by ompC [b2215] or ompF [b0929] or ompN [b1377] or phoE [b0241].
- CO2 [extracellular space] <=> CO2 [periplasm]. CO2 transport via diffusion (extracellular to periplasm), encoded by phoE [b0241] or ompF [b0929] or ompN [b1377] or ompC [b2215].
- Co2+ [extracellular space] <=> Co2+ [periplasm]. Cobalt (Co+2) transport via diffusion (extracellular to periplasm), encoded by phoE [b0241] or ompF [b0929] or ompN [b1377] or ompC [b2215].
- D-Carnitine [extracellular space] <=> D-Carnitine [periplasm]. D-carnitine transport via diffusion (extracellular to periplasm), encoded by ompN [b1377] or ompC [b2215] or phoE [b0241] or ompF [b0929].
- L-Carnitine [extracellular space] <=> L-Carnitine [periplasm]. L-carnitine transport via diffusion (extracellular to periplasm), encoded by phoE [b0241] or ompF [b0929] or ompN [b1377] or ompC [b2215].
- Cytosine [extracellular space] <=> Cytosine [periplasm]. Cytosine transport via diffusion (extracellular to periplasm), encoded by phoE [b0241] or ompF [b0929] or ompN [b1377] or ompC [b2215].
- Copper [extracellular space] <=> Copper [periplasm]. Copper (Cu+2) transport via diffusion (extracellular to periplasm), encoded by ompN [b1377] or ompC [b2215] or phoE [b0241] or ompF [b0929].
- Cu+ [extracellular space] <=> Cu+ [periplasm]. Copper (Cu+1) transport via diffusion (extracellular to periplasm), encoded by phoE [b0241] or ompF [b0929] or ompN [b1377] or ompC [b2215].
- Hydrogen cyanide [extracellular space] <=> Hydrogen cyanide [periplasm]. Cyanide transport via diffusion (extracellular to periplasm), encoded by phoE [b0241] or ompF [b0929] or ompN [b1377] or ompC [b2215].
- Cyanate [extracellular space] <=> Cyanate [periplasm]. Cyanate transport via diffusion (extracellular to periplasm), encoded by ompC [b2215] or phoE [b0241] or ompF [b0929] or ompN [b1377].
- D-Cysteine [extracellular space] <=> D-Cysteine [periplasm]. D-cysteine transport via diffusion (extracellular to periplasm), encoded by phoE [b0241] or ompF [b0929] or ompN [b1377] or ompC [b2215].
- L Cystine [extracellular space] <=> L Cystine [periplasm]. L cystine transport via diffusion extracellular to periplasm, encoded by ompF [b0929] or phoE [b0241] or ompN [b1377] or ompC [b2215].
- L-Cysteine [extracellular space] <=> L-Cysteine [periplasm]. L-cysteine transport via diffusion (extracellular to periplasm), encoded by phoE [b0241] or ompF [b0929] or ompN [b1377] or ompC [b2215].
- Cytidine [extracellular space] <=> Cytidine [periplasm]. Cytidine transport via diffusion (extracellular to periplasm), encoded by phoE [b0241] or ompF [b0929] or ompN [b1377] or ompC [b2215].
- D-Alanine [extracellular space] <=> D-Alanine [periplasm]. D-Alanine transport via diffusion (extracellular to periplasm), encoded by phoE [b0241] or ompF [b0929] or ompN [b1377] or ompC [b2215].
- DAMP [extracellular space] <=> DAMP [periplasm]. DAMP transport via diffusion (extracellular to periplasm), encoded by phoE [b0241] or ompF [b0929] or ompN [b1377] or ompC [b2215].
- 1,5-Diaminopentane [extracellular space] <=> 1,5-Diaminopentane [periplasm]. 1,5-Diaminopentane transport via diffusion (extracellular to periplasm), encoded by phoE [b0241] or ompF [b0929] or ompN [b1377] or ompC [b2215].
- Decanoate (n-C10:0) [extracellular space] <=> Decanoate (n-C10:0) [periplasm]. Decanoate transport via diffusion (extracellular to periplasm), encoded by phoE [b0241] or ompF [b0929] or ompN [b1377] or ompC [b2215].
- DCMP [extracellular space] <=> DCMP [periplasm]. DCMP transport via diffusion (extracellular to periplasm), encoded by phoE [b0241] or ompF [b0929] or ompN [b1377] or ompC [b2215].
- 2-Dehydro-3-deoxy-D-gluconate [extracellular space] <=> 2-Dehydro-3-deoxy-D-gluconate [periplasm]. 2-dehydro-3-deoxy-D-gluconate transport via diffusion (extracellular to periplasm), encoded by phoE [b0241] or ompF [b0929] or ompN [b1377] or ompC [b2215].
- DGMP [extracellular space] <=> DGMP [periplasm]. DGMP transport via diffusion (extracellular to periplasm), encoded by phoE [b0241] or ompF [b0929] or ompN [b1377] or ompC [b2215].
- Deoxyguanosine [extracellular space] <=> Deoxyguanosine [periplasm]. Deoxyguanosine transport via diffusion (extracellular to periplasm), encoded by phoE [b0241] or ompF [b0929] or ompN [b1377] or ompC [b2215].
- Dihydroxyacetone [extracellular space] <=> Dihydroxyacetone [periplasm]. Dihydroxyacetone transport via diffusion (extracellular to periplasm), encoded by phoE [b0241] or ompF [b0929] or ompN [b1377] or ompC [b2215].
- DIMP C10H12N4O7P [extracellular space] <=> DIMP C10H12N4O7P [periplasm]. DIMP transport via diffusion (extracellular to periplasm), encoded by phoE [b0241] or ompF [b0929] or ompN [b1377] or ompC [b2215].
- Deoxyinosine [extracellular space] <=> Deoxyinosine [periplasm]. Deoxyinosine transport via diffusion (extracellular to periplasm), encoded by phoE [b0241] or ompF [b0929] or ompN [b1377] or ompC [b2215].
- Dimethyl sulfoxide [extracellular space] <=> Dimethyl sulfoxide [periplasm]. Dimethyl sulfoxide transport via diffusion (extracellular to periplasm), encoded by phoE [b0241] or ompF [b0929] or ompN [b1377] or ompC [b2215].
- Dimethyl sulfide [extracellular space] <=> Dimethyl sulfide [periplasm]. Dimethyl sulfide transport via diffusion (extracellular to periplasm), encoded by phoE [b0241] or ompF [b0929] or ompN [b1377] or ompC [b2215].
- Dopamine [extracellular space] <=> Dopamine [periplasm]. Dopamine transport via diffusion (extracellular to periplasm), encoded by phoE [b0241] or ompF [b0929] or ompN [b1377] or ompC [b2215].
- Doxorubicin [extracellular space] <=> Doxorubicin [periplasm]. Doxorubicin transport via diffusion (extracellular to periplasm), encoded by ompF [b0929] or ompC [b2215] or ompN [b1377] or phoE [b0241].
- D-Serine [extracellular space] <=> D-Serine [periplasm]. D-serine transport via diffusion (extracellular to periplasm), encoded by phoE [b0241] or ompF [b0929] or ompN [b1377] or ompC [b2215].
- DTMP [extracellular space] <=> DTMP [periplasm]. DTMP transport via diffusion (extracellular to periplasm), encoded by phoE [b0241] or ompF [b0929] or ompN [b1377] or ompC [b2215].
- DUMP [extracellular space] <=> DUMP [periplasm]. DUMP transport via diffusion (extracellular to periplasm), encoded by phoE [b0241] or ompF [b0929] or ompN [b1377] or ompC [b2215].
- D-Xylonate [extracellular space] <=> D-Xylonate [periplasm]. D-xylonate transport via diffusion (extracellular), encoded by ompN [b1377] or ompF [b0929] or ompC [b2215].
- D-Lactate [extracellular space] <=> D-Lactate [periplasm]. D-lactate transport via diffusion (extracellular to periplasm), encoded by phoE [b0241] or ompF [b0929] or ompN [b1377] or ompC [b2215].
- Ethanolamine [extracellular space] <=> Ethanolamine [periplasm]. Ethanolamine transport via diffusion (extracellular), encoded by phoE [b0241] or ompF [b0929] or ompN [b1377] or ompC [b2215].
- Ethanesulfonate [extracellular space] <=> Ethanesulfonate [periplasm]. Ethanesulfonate transport via diffusion (extracellular to periplasm), encoded by phoE [b0241] or ompF [b0929] or ompN [b1377] or ompC [b2215].
- Ethanol [extracellular space] <=> Ethanol [periplasm]. Ethanol transport via diffusion (extracellular to periplasm), encoded by phoE [b0241] or ompF [b0929] or ompN [b1377] or ompC [b2215].
- D-Fructose 6-phosphate [extracellular space] <=> D-Fructose 6-phosphate [periplasm]. Fructose 6-phosphate transport via diffusion (extracellular to periplasm), encoded by phoE [b0241] or ompF [b0929] or ompN [b1377] or ompC [b2215].
- Formaldehyde [extracellular space] <=> Formaldehyde [periplasm]. Formaldehyde transport via diffusion (extracellular to periplasm), encoded by phoE [b0241] or ompF [b0929] or ompN [b1377] or ompC [b2215].
- Fe2+ [extracellular space] <=> Fe2+ [periplasm]. Iron (II) transport via diffusion (extracellular to periplasm), encoded by ompN [b1377] or ompC [b2215] or phoE [b0241] or ompF [b0929].
- Fe3+ [extracellular space] <=> Fe3+ [periplasm]. Iron (III) transport via diffusion (extracellular to periplasm), encoded by phoE [b0241] or ompF [b0929] or ompN [b1377] or ompC [b2215].
- Formate [extracellular space] <=> Formate [periplasm]. Formate transport via diffusion (extracellular to periplasm), encoded by phoE [b0241] or ompF [b0929] or ompN [b1377] or ompC [b2215].
- Fructoselysine [extracellular space] <=> Fructoselysine [periplasm]. Fructoselysine transporter via diffusion (extracellular), encoded by phoE [b0241] or ompF [b0929] or ompN [b1377] or ompC [b2215].
- D-Fructuronate [extracellular space] <=> D-Fructuronate [periplasm]. D-fructuronate transport via diffusion (extracellular), encoded by phoE [b0241] or ompF [b0929] or ompN [b1377] or ompC [b2215].
- D-Fructose [extracellular space] <=> D-Fructose [periplasm]. D-fructose transport via diffusion (extracellular to periplasm), encoded by phoE [b0241] or ompF [b0929] or ompN [b1377] or ompC [b2215].
- L-Fucose [extracellular space] <=> L-Fucose [periplasm]. L-fucose transport via diffusion (extracellular to periplasm), encoded by phoE [b0241] or ompF [b0929] or ompN [b1377] or ompC [b2215].
- Fumarate [extracellular space] <=> Fumarate [periplasm]. Fumarate transport via diffusion (extracellular to periplasm), encoded by phoE [b0241] or ompF [b0929] or ompN [b1377] or ompC [b2215].
- Fusidic acid [extracellular space] <=> Fusidic acid [periplasm]. Fusidic acid transport via diffusion (extracellular to periplasm), encoded by ompC [b2215] or ompF [b0929] or ompN [b1377] or phoE [b0241].
- Fluoride [periplasm] <=> Fluoride [extracellular space]. Fluoride transport via diffusion, encoded by phoE [b0241] or ompF [b0929] or ompC [b2215] or ompN [b1377].
- D-Glucose 1-phosphate [extracellular space] <=> D-Glucose 1-phosphate [periplasm]. D-glucose 1-phosphate transport via diffusion, encoded by phoE [b0241] or ompF [b0929] or ompN [b1377] or ompC [b2215].
- Sn-Glycero-3-phosphocholine [extracellular space] <=> Sn-Glycero-3-phosphocholine [periplasm]. Glycero-3-phosphocholine transport via diffusion (extracellular to periplasm), encoded by phoE [b0241] or ompF [b0929] or ompN [b1377] or ompC [b2215].
- Sn-Glycero-3-phosphoethanolamine [extracellular space] <=> Sn-Glycero-3-phosphoethanolamine [periplasm]. Glycero-3-phosphoethanolamine transport via diffusion (extracellular to periplasm), encoded by ompF [b0929] or ompN [b1377] or ompC [b2215] or phoE [b0241].
- Glycerophosphoglycerol [extracellular space] <=> Glycerophosphoglycerol [periplasm]. Glycerophoglycerol transport via diffusion (extracellular to periplasm), encoded by phoE [b0241] or ompF [b0929] or ompN [b1377] or ompC [b2215].
- Sn-Glycero-3-phospho-1-inositol [extracellular space] <=> Sn-Glycero-3-phospho-1-inositol [periplasm]. Glycero-3-phospho-1-inositol transport via diffusion (extracellular to periplasm), encoded by phoE [b0241] or ompF [b0929] or ompN [b1377] or ompC [b2215].
- Glycerophosphoserine [extracellular space] <=> Glycerophosphoserine [periplasm]. Glycerophosphserine transport via diffusion (extracellular to periplasm), encoded by phoE [b0241] or ompF [b0929] or ompN [b1377] or ompC [b2215].
- D-Glucose 6-phosphate [extracellular space] <=> D-Glucose 6-phosphate [periplasm]. Glucose 6-phosphate transport via diffusion (extracellular to periplasm), encoded by phoE [b0241] or ompF [b0929] or ompN [b1377] or ompC [b2215].
- Alpha-D-Galactose 1-phosphate [extracellular space] <=> Alpha-D-Galactose 1-phosphate [periplasm]. D-galactose 1-phosphate transport via diffusion (extracellular to periplasm), encoded by phoE [b0241] or ompF [b0929] or ompN [b1377] or ompC [b2215].
- Beta D-Galactose [extracellular space] <=> Beta D-Galactose [periplasm]. Beta D-galactose transport via diffusion (extracellular to periplasm), encoded by ompC [b2215] or phoE [b0241] or ompF [b0929] or ompN [b1377].
- L-Galactonate [extracellular space] <=> L-Galactonate [periplasm]. L-galactonate transport via diffusion (extracellular to periplasm), encoded by ompC [b2215] or ompN [b1377] or ompF [b0929] or phoE [b0241].
- D-Galactonate [extracellular space] <=> D-Galactonate [periplasm]. D-galactonate transport via diffusion (extracellular to periplasm), encoded by phoE [b0241] or ompF [b0929] or ompN [b1377] or ompC [b2215].
- D-Galactarate [extracellular space] <=> D-Galactarate [periplasm]. D-galactarte transport via diffusion (extracellular to periplasm), encoded by phoE [b0241] or ompF [b0929] or ompN [b1377] or ompC [b2215].
- Galactitol [extracellular space] <=> Galactitol [periplasm]. Galactitol transport via diffusion (extracellular to periplasm), encoded by phoE [b0241] or ompF [b0929] or ompN [b1377] or ompC [b2215].
- D-Galacturonate [extracellular space] <=> D-Galacturonate [periplasm]. D-galacturonate transport via diffusion (extracellular to periplasm), encoded by phoE [b0241] or ompF [b0929] or ompN [b1377] or ompC [b2215].
- D-Galactose [extracellular space] <=> D-Galactose [periplasm]. D-galactose transport via diffusion (extracellular to periplasm), encoded by phoE [b0241] or ompF [b0929] or ompN [b1377] or ompC [b2215].
- D-Glucosamine 6-phosphate [extracellular space] <=> D-Glucosamine 6-phosphate [periplasm]. D-glucosamine 6-phosphate transport via diffusion (extracellular to periplasm), encoded by phoE [b0241] or ompF [b0929] or ompN [b1377] or ompC [b2215].
- D-Glucosamine [extracellular space] <=> D-Glucosamine [periplasm]. D-glucosamine transport via diffusion (extracellular to periplasm), encoded by phoE [b0241] or ompF [b0929] or ompN [b1377] or ompC [b2215].
- Gamma-butyrobetaine [extracellular space] <=> Gamma-butyrobetaine [periplasm]. Gamma-butyrobetaine transport via diffusion (extracellular to periplasm), encoded by phoE [b0241] or ompF [b0929] or ompN [b1377] or ompC [b2215].
- GDP [extracellular space] <=> GDP [periplasm]. GDP transport via diffusion (extracellular to periplasm), encoded by ompF [b0929] or ompN [b1377] or ompC [b2215] or phoE [b0241].
- D-Gluconate [extracellular space] <=> D-Gluconate [periplasm]. D-gluconate transport via diffusion (extracellular to periplasm), encoded by phoE [b0241] or ompF [b0929] or ompN [b1377] or ompC [b2215].
- D-Glucarate [extracellular space] <=> D-Glucarate [periplasm]. D-glucarate transport via diffusion (extracellular to periplasm), encoded by phoE [b0241] or ompF [b0929] or ompN [b1377] or ompC [b2215].
- D-Glucuronate 1-phosphate [extracellular space] <=> D-Glucuronate 1-phosphate [periplasm]. D-glucuronate 1-phosphate transport via diffusion (extracellular to periplasm), encoded by phoE [b0241] or ompF [b0929] or ompN [b1377] or ompC [b2215].
- D-Glucuronate [extracellular space] <=> D-Glucuronate [periplasm]. D-glucuronat transport via diffusion (extracellular to periplasm), encoded by phoE [b0241] or ompF [b0929] or ompN [b1377] or ompC [b2215].
- D-Glucose [extracellular space] => D-Glucose [periplasm]. Glucose transport via diffusion (extracellular to periplasm), encoded by lamB [b4036].
- L-Glutamine [extracellular space] <=> L-Glutamine [periplasm]. L-glutamine transport via diffusion (extracellular to periplasm), encoded by ompF [b0929] or ompN [b1377] or ompC [b2215] or phoE [b0241].
- L-Glutamate [extracellular space] <=> L-Glutamate [periplasm]. L-glutamate transport via diffusion (extracellular to periplasm), encoded by phoE [b0241] or ompF [b0929] or ompN [b1377] or ompC [b2215].
- D-Glyceraldehyde [extracellular space] <=> D-Glyceraldehyde [periplasm]. Glyceraldehyde transport via diffusion (extracellular to periplasm), encoded by phoE [b0241] or ompF [b0929] or ompN [b1377] or ompC [b2215].
- Glycine betaine [extracellular space] <=> Glycine betaine [periplasm]. Glycine betaine transport via diffusion (extracellular to periplasm), encoded by phoE [b0241] or ompF [b0929] or ompN [b1377] or ompC [b2215].